One subsystem of bin.2 (chinnyy/Gapseq_sponge_MAGs), a genome-scale metabolic model of an organism or community that the file does not name: 4 reactions and 2 genes.

reaction | equation | compartment | EC | gene rule | PMID
5,10-methylenetetrahydrofolate:NADP+ oxidoreductase | NADP + 5-10-Methylenetetrahydrofolate <=> NADPH + 5-10-Methenyltetrahydrofolate | cytosol | 1.5.1.5 | contig_16_537593_536877 | -
5,10-Methenyltetrahydrofolate 5-hydrolase(decyclizing) | H2O + 5-10-Methenyltetrahydrofolate <=> H+ + 10-Formyltetrahydrofolate | cytosol | 3.5.4.9 | contig_16_537593_536877 | -
5,10-Methylenetetrahydrofolate:glycine hydroxymethyltransferase | H2O + Glycine + 5-10-Methylenetetrahydrofolate <=> L-Serine + Tetrahydrofolate | cytosol | 2.1.2.1 | contig_16_1382578_1381481 | -
5,10-methylenetetrahydromethanopterin:glycine hydroxymethyltransferase | L-Serine + H4MPT => H2O + Glycine + 5,10-Methylenetetrahydromethanopterin | cytosol | 2.1.2.1 | contig_16_1382578_1381481 | -

Subsystem: folate transformations I